iMF721 (SophiaSantos/DesignOptimizationMicrobialCommunities): Pantothenate and CoA biosynthesis
Organism: an organism or community that the file does not name
12 reactions.
The model file names no subsystems; reactions are grouped by the subsystem or pathway that their identifiers have in BiGG, VMH, KEGG or MetaCyc, so a group may be only a fragment of its pathway.

reaction | equation | compartment | EC | gene rule | PMID
ATP:pantothenate 4'-phosphotransferase | ATP_C10H13N5O13P3 + PAN_C9H16NO5 <=> 4-phosphopantothenate_C9H16NO8P + ADP_C10H13N5O10P2 | cytosol | 2.7.1.33 | - | -
(R)-4'-Phosphopantothenate:L-cysteine ligase | ATP_C10H13N5O13P3 + L-Cysteine + 4-phosphopantothenate_C9H16NO8P => AMP_C10H13N5O7P + PPi_H2O7P2 + (R)-4'-Phosphopantothenoyl-L-cysteine_C12H21N2O9PS | cytosol | 6.3.2.5, 6.3.2.51 | - | -
N-[(R)-4'-Phosphopantothenoyl]-L-cysteine carboxy-lyase | (R)-4'-Phosphopantothenoyl-L-cysteine_C12H21N2O9PS + H+ => Phosphopantetheine_C11H22N2O7PS + CO2_CO2 | cytosol | 4.1.1.36 | - | -
2-Acetolactate pyruvate-lyase (carboxylating) | ALCTT_C5H7O4 + CO2_CO2 <=> H+ + 2 Pyruvate_C3H3O3 | cytosol | 2.2.1.6 | - | -
[Acyl-carrier-protein] 4'-pantetheine-phosphohydrolase | H2O_H2O + ACP_C11H21N2O7PRS <=> apo-ACP_HOR + Phosphopantetheine_C11H22N2O7PS | cytosol | 3.1.4.14 | - | -
ATP:pantetheine-4'-phosphate adenylyltransferase | ATP_C10H13N5O13P3 + Phosphopantetheine_C11H22N2O7PS <=> PPi_H2O7P2 + Dephospho-CoA_C21H33N7O13P2S | cytosol | 2.7.7.3 | - | -
ATP:dephospho-CoA 3'-phosphotransferase | Dephospho-CoA_C21H33N7O13P2S + ATP_C10H13N5O13P3 => CoA + ADP_C10H13N5O10P2 | cytosol | 2.7.1.24 | - | -
phosphopantothenate-cysteine ligase | CTP_C9H13N3O14P3 + L-Cysteine + 4-phosphopantothenate_C9H16NO8P => PPi_H2O7P2 + (R)-4'-Phosphopantothenoyl-L-cysteine_C12H21N2O9PS + CMP_C9H13N3O8P | cytosol | 6.3.2.5 | - | -
5,10-Methylenetetrahydrofolate:3-methyl-2-oxobutanoate | H2O_H2O + 3-Methyl-2-oxobutanoate_C5H7O3 + 5-10-Methylenetetrahydrofolate_C20H21N7O6 <=> Tetrahydrofolate_C19H21N7O6 + 2-Dehydropantoate_C6H9O4 | cytosol | 2.1.2.11 | - | -
(R)-Pantoate:NADP+ 2-oxidoreductase | NADP_C21H26N7O17P3 + Pantoate_C6H11O4 <=> H+ + NADPH_C21H27N7O17P3 + 2-Dehydropantoate_C6H9O4 | cytosol | 1.1.1.169 | - | -
2,3-Dihydroxy-3-methylbutanoate:NADP+ oxidoreductase (isomerizing) | ALCTT_C5H7O4 + H+ + NADPH_C21H27N7O17P3 <=> NADP_C21H26N7O17P3 + 2,3-Dihydroxy-isovalerate_C5H9O4 | cytosol | 1.1.1.86 | - | -
2,3-Dihydroxy-3-methylbutanoate hydro-lyase | 2,3-Dihydroxy-isovalerate_C5H9O4 => H2O_H2O + 3-Methyl-2-oxobutanoate_C5H7O3 | cytosol | 4.2.1.9 | - | -